A KEGG organism pathway
Organism: Acidothermus cellulolyticus (Prokaryotes > Bacteria > Actinomycetota > Acidothermus)
The steps and any description are KEGG's general ones. This genome's genes are matched to them by orthology.

## Reactions
- 2-Hydroxymuconate semialdehyde => 2-Hydroxymuconate. 2-Hydroxymuconate semialdehyde + NAD+ + H2O <=> 2-Hydroxymuconate + NADH + H+ (R02762, EC 1.2.1.85). Catalysed by aminomuconate-semialdehyde/2-hydroxymuconate-6-semialdehyde dehydrogenase: Acel_1100.
- 2-Hydroxy-5-methyl-cis,cis-muconic semialdehyde => 2-Hydroxy-5-methyl-cis,cis-muconate. 2-Hydroxy-5-methyl-cis,cis-muconic semialdehyde + NAD+ + H2O <=> 2-Hydroxy-5-methyl-cis,cis-muconate + NADH + H+ (R05353, EC 1.2.1.85). Catalysed by aminomuconate-semialdehyde/2-hydroxymuconate-6-semialdehyde dehydrogenase: Acel_1100.
- trans-Cinnamate => cis-3-(3-Carboxyethenyl)-3,5-cyclohexadiene-1,2-diol. trans-Cinnamate + Oxygen + NADH + H+ <=> cis-3-(3-Carboxyethenyl)-3,5-cyclohexadiene-1,2-diol + NAD+ (R06783, EC 1.14.12.19). Catalysed by 3-phenylpropionate/trans-cinnamate dioxygenase ferredoxin reductase component: Acel_0803.
- 3,4-Dihydroxyphenylacetate => 2-Hydroxy-5-carboxymethylmuconate semialdehyde. 3,4-Dihydroxyphenylacetate + Oxygen <=> 2-Hydroxy-5-carboxymethylmuconate semialdehyde (R03303, EC 1.13.11.15). Catalysed by 3,4-dihydroxyphenylacetate 2,3-dioxygenase: Acel_1101.
- Phenol => 4-Hydroxybenzoate. 4-Hydroxybenzoate <=> Phenol + CO2 (R01238, EC 4.1.1.61). Catalysed by flavin prenyltransferase: Acel_0257.
- Phenylpropanoate => cis-3-(Carboxy-ethyl)-3,5-cyclo-hexadiene-1,2-diol. Phenylpropanoate + Oxygen + NADH + H+ <=> cis-3-(Carboxy-ethyl)-3,5-cyclo-hexadiene-1,2-diol + NAD+ (R06782, EC 1.14.12.19). Catalysed by 3-phenylpropionate/trans-cinnamate dioxygenase ferredoxin reductase component: Acel_0803.
- 1-Hydroxymethylnaphthalene => 1-Naphthaldehyde. 1-Hydroxymethylnaphthalene + NAD+ <=> 1-Naphthaldehyde + NADH + H+ (R06917, EC 1.1.1.1). Catalysed by alcohol dehydrogenase, propanol-preferring: Acel_0138.
- (2-Naphthyl)methanol => 2-Naphthaldehyde. (2-Naphthyl)methanol + NAD+ <=> 2-Naphthaldehyde + NADH + H+ (R06927, EC 1.1.1.1). Catalysed by alcohol dehydrogenase, propanol-preferring: Acel_0138.

Name of this pathway: Degradation of aromatic compounds - Acidothermus cellulolyticus
KEGG pathway ace01220
Class: Pathway map
